Lactobacillus jensenii strain SNUV360 (Tjmoutinho/Lactobacillus): Reactions with no subsystem (part 1 of 2)
Organism: Lactobacillus jensenii
237 reactions and 168 genes.

reaction | equation | compartment | EC | gene rule | PMID
rxn10297_c: isohexadecanoyl-lipoteichoic acid synthesis (n=24), linked, unsubstituted | 24 CDPglycerol + Diglucosyl-1,2 diisohexadecanoylglycerol <=> 24 CMP + 24 H+ + Isohexadecanoyllipoteichoic acid (n=24), linked, unsubstituted | cytosol | 2.7.8.12 | 109790__SBML_DOT!SBML_DOT__peg_._1463 | -
rxn10324_c: isohexadecanoyl-lipoteichoic acid synthesis (n=24), unlinked, D-alanine substituted | 24 ATP + 24 D-Alanine + Isohexadecanoyllipoteichoic acid (n=24), linked, unsubstituted => 24 PPi + 24 AMP + 48 H+ + Isohexadecanoyllipoteichoic acid (n=24), linked, D-alanine substituted | cytosol | - | 109790__SBML_DOT!SBML_DOT__peg_._211 | -
rxn10306_c: isohexadecanoyl-lipoteichoic acid synthesis (n=24), linked, glucose substituted | 24 UDP-glucose + Isohexadecanoyllipoteichoic acid (n=24), linked, unsubstituted <=> 24 UDP + Isohexadecanoyllipoteichoic acid (n=24), linked, glucose substituted | cytosol | 2.4.1.52 | 109790__SBML_DOT!SBML_DOT__peg_._1460 | -
rxn13783_c: DNA replication | => DNA replication | cytosol | - | (109790__SBML_DOT!SBML_DOT__peg_._1000 or 109790__SBML_DOT!SBML_DOT__peg_._161 or 109790__SBML_DOT!SBML_DOT__peg_._1613) and (109790__SBML_DOT!SBML_DOT__peg_._1131 or 109790__SBML_DOT!SBML_DOT__peg_._1495) and 109790__SBML_DOT!SBML_DOT__peg_._1117 and 109790__SBML_DOT!SBML_DOT__peg_._1124 and 109790__SBML_DOT!SBML_DOT__peg_._1125 and 109790__SBML_DOT!SBML_DOT__peg_._1165 and 109790__SBML_DOT!SBML_DOT__peg_._1316 and 109790__SBML_DOT!SBML_DOT__peg_._1448 and 109790__SBML_DOT!SBML_DOT__peg_._163 and 109790__SBML_DOT!SBML_DOT__peg_._164 and 109790__SBML_DOT!SBML_DOT__peg_._167 and 109790__SBML_DOT!SBML_DOT__peg_._168 and 109790__SBML_DOT!SBML_DOT__peg_._447 and 109790__SBML_DOT!SBML_DOT__peg_._453 and 109790__SBML_DOT!SBML_DOT__peg_._746 and 109790__SBML_DOT!SBML_DOT__peg_._768 and 109790__SBML_DOT!SBML_DOT__peg_._940 and 109790__SBML_DOT!SBML_DOT__peg_._947 and 109790__SBML_DOT!SBML_DOT__peg_._948 | -
bio1: GramPositiveBiomass auto biomass | 41.2914 ATP + 0.00793966 NAD + 0.00793966 NADP + 0.00793966 CoA + 0.00793966 FAD + 0.00793966 Pyridoxal phosphate + 0.00793966 S-Adenosyl-L-methionine + 0.261005 L-Glutamate + 0.00793966 Heme + 0.00793966 Mn2+ + 0.409331 Glycine + 0.00793966 Zn2+ + 0.267561 L-Alanine + 0.0424026 GTP + 0.323695 L-Lysine + 0.148326 L-Aspartate + 0.00793966 GSH + 0.00793966 Sulfate + 0.193398 L-Arginine + 0.0261242 CTP + 0.261005 L-Glutamine + 0.216753 L-Serine + 0.00793966 TPP + 0.00793966 Cu2+ + 0.113498 L-Methionine + 0.0282247 UTP + 0.00793966 Ca2+ + 0.0544956 L-Tryptophan + 0.176189 L-Phenylalanine + 41.257 H+ + 0.11104 L-Tyrosine + 0.056954 L-Cysteine + 0.00793966 Tetrahydrofolate + 0.00793966 Cl- + 0.34746 L-Leucine + 0.017621 dATP + 0.00793966 Putrescine + 0.0819482 L-Histidine + 0.161028 L-Proline + 0.148326 L-Asparagine + 0.00793966 Co2+ + 0.307716 L-Valine + 0.186842 L-Threonine + 0.00793966 Calomide + 0.00793966 10-Formyltetrahydrofolate + 0.00793966 K+ + 0.00793966 Riboflavin + 0.00925668 dGTP + 0.00793966 Mg + 0.00793966 Spermidine + 0.270429 L-Isoleucine + 0.00793966 5-Methyltetrahydrofolate + 0.00925668 dCTP + 0.017621 TTP + 0.00793966 Siroheme + 0.00180606 Bactoprenyl diphosphate + 0.00793966 Fe2+ + 0.00793966 fe3 + 0.00180606 tcam + 0.00793966 ACP + 0.00793966 2-Demethylmenaquinone 8 + 0.00793966 Menaquinone 8 + 0.00858713 phosphatidylethanolamine dioctadecanoyl + 0.00858713 Phosphatidylglycerol dioctadecanoyl + 0.00793966 Ubiquinone-8 + 0.00180606 Peptidoglycan polymer (n subunits) + 0.00180606 glycerol teichoic acid (n=45), linked, unsubstituted + 0.00180606 glycerol teichoic acid (n=45), linked, D-ala substituted + 0.00180606 glycerol teichoic acid (n=45), linked, glucose substituted + 0.00858713 Diisoheptadecanoylphosphatidylethanolamine + 0.00858713 Dianteisoheptadecanoylphosphatidylethanolamine + 0.00858713 Diisoheptadecanoylphosphatidylglycerol + 0.00858713 Dianteisoheptadecanoylphosphatidylglycerol + 0.00180606 Stearoyllipoteichoic acid (n=24), linked, unsubstituted + 0.00180606 Isoheptadecanoyllipoteichoic acid (n=24), linked, unsubstituted + 0.00180606 Anteisoheptadecanoyllipoteichoic acid (n=24), linked, unsubstituted + 0.00180606 Stearoyllipoteichoic acid (n=24), linked, glucose substituted + 0.00180606 Isoheptadecanoyllipoteichoic acid (n=24), linked, glucose substituted + 0.00180606 Anteisoheptadecanoyllipoteichoic acid (n=24), linked, glucose substituted + 0.00180606 Stearoyllipoteichoic acid (n=24), linked, N-acetyl-D-glucosamine + 0.00180606 Isoheptadecanoyllipoteichoic acid (n=24), linked, N-acetyl-D-glucosamine + 0.00180606 Anteisoheptadecanoyllipoteichoic acid (n=24), linked, N-acetyl-D-glucosamine + 0.00180606 Stearoyllipoteichoic acid (n=24), linked, D-alanine substituted + 0.00180606 Isoheptadecanoyllipoteichoic acid (n=24), linked, D-alanine substituted + 0.00180606 Anteisoheptadecanoyllipoteichoic acid (n=24), linked, D-alanine substituted + 0.00858713 Stearoylcardiolipin (B. subtilis) + 0.00858713 Isoheptadecanoylcardiolipin (B. subtilis) + 0.00858713 Anteisoheptadecanoylcardiolipin (B. subtilis) + Protein biosynthesis + DNA replication + RNA transcription => 45.354 H2O + 41.257 ADP + 41.2491 Phosphate + 0.184902 PPi + 0.00793966 Dimethylbenzimidazole + 0.00793966 Cobinamide + Biomass + 0.00793966 apo-ACP + 0.00722423 Peptidoglycan polymer (n-1 subunits) | cytosol | - | - | -
rxn10199_c: Peptidoglycan subunit synthesis | Undecaprenyl-diphospho-N-acetylmuramoyl--N-acetylglucosamine-L-ala-D-glu-meso-2-6-diaminopimeloyl-D-ala-D-ala + Peptidoglycan polymer (n-1 subunits) <=> Bactoprenyl diphosphate + Peptidoglycan polymer (n subunits) | cytosol | - | 109790__SBML_DOT!SBML_DOT__peg_._1346 or 109790__SBML_DOT!SBML_DOT__peg_._915 | -
rxn10195_c: Teichoic acid (glucose substituted) export | Prenol-45n teichoic acid-glucose substituted + Peptidoglycan polymer (n-1 subunits) => H+ + Undecaprenylphosphate + glycerol teichoic acid (n=45), linked, glucose substituted | cytosol | 3.6.3.40 | - | -
rxn10194_c: Teichoic acid (unsubstituted) export | Prenol-45n teichoic acid + Peptidoglycan polymer (n-1 subunits) => H+ + Undecaprenylphosphate + glycerol teichoic acid (n=45), linked, unsubstituted | cytosol | 3.6.3.40 | - | -
rxn10196_c: Teichoic acid (D-alanine substituted) export | Prenol-45n teichoic acid-alanine substituted + Peptidoglycan polymer (n-1 subunits) => H+ + Undecaprenylphosphate + glycerol teichoic acid (n=45), linked, D-ala substituted | cytosol | 3.6.3.40 | - | -
rxn12637_c: aminopeptidase | H2O + gly-asp-L <=> Glycine + L-Aspartate | cytosol | 3.4.13.18 | 109790__SBML_DOT!SBML_DOT__peg_._602 or 109790__SBML_DOT!SBML_DOT__peg_._733 | -
rxn12846_c: Gly-Phe aminopeptidase | H2O + Gly-Phe <=> Glycine + L-Phenylalanine | cytosol | 3.4.11.2 | 109790__SBML_DOT!SBML_DOT__peg_._602 or 109790__SBML_DOT!SBML_DOT__peg_._733 | -
rxn12641_c: aminopeptidase | H2O + L-alanylglycine <=> Glycine + L-Alanine | cytosol | 3.4.13.18 | 109790__SBML_DOT!SBML_DOT__peg_._602 or 109790__SBML_DOT!SBML_DOT__peg_._733 | -
rxn12847_c: Gly-Try aminopeptidase | H2O + Gly-Tyr <=> Glycine + L-Tyrosine | cytosol | 3.4.11.2 | 109790__SBML_DOT!SBML_DOT__peg_._602 or 109790__SBML_DOT!SBML_DOT__peg_._733 | -
rxn12646_c: aminopeptidase | H2O + Gly-Gln <=> Glycine + L-Glutamine | cytosol | 3.4.13.18 | 109790__SBML_DOT!SBML_DOT__peg_._602 or 109790__SBML_DOT!SBML_DOT__peg_._733 | -
rxn12844_c: Gly-Cys aminopeptidase | H2O + Gly-Cys <=> Glycine + L-Cysteine | cytosol | 3.4.11.2 | 109790__SBML_DOT!SBML_DOT__peg_._602 or 109790__SBML_DOT!SBML_DOT__peg_._733 | -
rxn12634_c: methionyl aminopeptidase | H2O + gly-glu-L <=> L-Glutamate + Glycine | cytosol | - | 109790__SBML_DOT!SBML_DOT__peg_._602 or 109790__SBML_DOT!SBML_DOT__peg_._733 | -
rxn01210_c: 10-Formyltetrahydrofolate:L-glutamate ligase (ADP-forming) | ATP + L-Glutamate + 10-Formyltetrahydrofolate => ADP + Phosphate + H+ + 10-Formyl-THF-L-glutamate | cytosol | 6.3.2.12, 6.3.2.17 | 109790__SBML_DOT!SBML_DOT__peg_._1216 and 109790__SBML_DOT!SBML_DOT__peg_._1216 | -
rxn12640_c: methionyl aminopeptidase | H2O + ala-L-glu-L <=> L-Glutamate + L-Alanine | cytosol | - | 109790__SBML_DOT!SBML_DOT__peg_._602 or 109790__SBML_DOT!SBML_DOT__peg_._733 | -
rxn02339_c: 4-Hydroxy-L-glutamate:2-oxoglutarate aminotransferase | 2-Oxoglutarate + 4-Hydroxy-L-glutamate <=> L-Glutamate + 4-Hydroxy-2-oxoglutarate | cytosol | 2.6.1.23 | 109790__SBML_DOT!SBML_DOT__peg_._1095 | -
rxn00181_c: ATP:L-glutamate 1-phosphotransferase | ATP + L-Glutamate + H+ <=> ADP + L-Glutamyl 1-phosphate | cytosol | 2.7.2.13 | 109790__SBML_DOT!SBML_DOT__peg_._675 | -
rxn12644_c: methionyl aminopeptidase | H2O + ala-L-Thr-L <=> L-Alanine + L-Threonine | cytosol | - | 109790__SBML_DOT!SBML_DOT__peg_._602 or 109790__SBML_DOT!SBML_DOT__peg_._733 | -
rxn12639_c: aminopeptidase | H2O + Ala-Gln <=> L-Alanine + L-Glutamine | cytosol | 3.4.13.18 | 109790__SBML_DOT!SBML_DOT__peg_._602 or 109790__SBML_DOT!SBML_DOT__peg_._733 | -
rxn12633_c: aminopeptidase | H2O + ala-L-asp-L <=> L-Alanine + L-Aspartate | cytosol | 3.4.13.18 | 109790__SBML_DOT!SBML_DOT__peg_._602 or 109790__SBML_DOT!SBML_DOT__peg_._733 | -
rxn12642_c: aminopeptidase | H2O + Ala-His <=> L-Alanine + L-Histidine | cytosol | 3.4.13.18 | 109790__SBML_DOT!SBML_DOT__peg_._602 or 109790__SBML_DOT!SBML_DOT__peg_._733 | -
rxn12636_c: methionyl aminopeptidase | H2O + H+ + met-L-ala-L <=> L-Alanine + L-Methionine | cytosol | - | 109790__SBML_DOT!SBML_DOT__peg_._602 or 109790__SBML_DOT!SBML_DOT__peg_._733 | -
rxn12635_c: aminopeptidase | H2O + Gly-Met <=> Glycine + L-Methionine | cytosol | 3.4.13.18 | 109790__SBML_DOT!SBML_DOT__peg_._602 or 109790__SBML_DOT!SBML_DOT__peg_._733 | -
rxn12845_c: Gly-Leu aminopeptidase | H2O + Gly-Leu <=> Glycine + L-Leucine | cytosol | 3.4.11.2 | 109790__SBML_DOT!SBML_DOT__peg_._602 or 109790__SBML_DOT!SBML_DOT__peg_._733 | -
rxn03094_c: Glycodeoxycholate amidohydrolase | H2O + Glycodeoxycholate <=> Glycine + Deoxycholate | cytosol | 3.5.1.24 | 109790__SBML_DOT!SBML_DOT__peg_._1449 | -
rxn12645_c: methionyl aminopeptidase | H2O + gly-asn-L <=> Glycine + L-Asparagine | cytosol | - | 109790__SBML_DOT!SBML_DOT__peg_._602 or 109790__SBML_DOT!SBML_DOT__peg_._733 | -
rxn03095_c: Taurodeoxycholate amidohydrolase | H2O + Taurodeoxycholate <=> Taurine + Deoxycholate | cytosol | 3.5.1.24 | 109790__SBML_DOT!SBML_DOT__peg_._1449 | -
rxn09310_c: thiazole phosphate synthesis | ATP + L-Tyrosine + L-Cysteine + 1-deoxy-D-xylulose5-phosphate => H2O + CO2 + PPi + AMP + L-Alanine + 2 H+ + 4-Methyl-5--2-phosphoethyl-thiazole + 4-Hydroxy-benzylalcohol | cytosol | - | 109790__SBML_DOT!SBML_DOT__peg_._1189 | -
rxn00771_c: ATP:D-ribose-5-phosphate 1-phosphotransferase | ATP + H+ + ribose-5-phosphate <=> ADP + Ribose 1,5-bisphosphate | cytosol | 2.7.1.18 | 109790__SBML_DOT!SBML_DOT__peg_._1248 | -
rxn10225_c: isohexadecanoyl-phosphatidate cytidylyltransferase | CTP + 1,2-diisohexadecanoyl-sn-glycerol 3-phosphate <=> PPi + H+ + CDP-1,2-diisohexadecanoylglycerol | cytosol | 2.7.7.41 | 109790__SBML_DOT!SBML_DOT__peg_._794 | -
rxn10264_c: isohexadecanoyl-CDPdiacylglycerol:sn-glycerol-3-phosphate 3-phosphatidyltransferase | Glycerol-3-phosphate + CDP-1,2-diisohexadecanoylglycerol <=> CMP + Diisohexadecanoylphosphatidylglycerophosphate | cytosol | 2.7.8.5 | 109790__SBML_DOT!SBML_DOT__peg_._647 | -
rxn03463_c: rxn03463 | CMP-N-acetylneuraminate + GT1a <=> CMP + H+ + GQ1 | cytosol | 2.4.99.8 | 109790__SBML_DOT!SBML_DOT__peg_._740 | -
rxn05814_c: ATP:nucleoside-phosphate phosphotransferase | ATP + Nucleoside phosphate <=> ADP + NDP | cytosol | 2.7.4.4 | 109790__SBML_DOT!SBML_DOT__peg_._744 | -
rxn08308_c: CDP-diacylglycerol synthetase (n-C14:1) | CTP + 1,2-ditetradec-7-enoyl-sn-glycerol 3-phosphate <=> PPi + H+ + CDP-1,2-ditetradec-7-enoylglycerol | cytosol | 2.7.7.41 | 109790__SBML_DOT!SBML_DOT__peg_._794 | -
rxn09110_c: Phosphatidylglycerol synthase (n-C14:1) | Glycerol-3-phosphate + CDP-1,2-ditetradec-7-enoylglycerol <=> CMP + Phosphatidylglycerophosphate ditetradec-7-enoyl | cytosol | 2.7.8.5 | 109790__SBML_DOT!SBML_DOT__peg_._647 | -
rxn08669_c: Glycerophosphodiester phosphodiesterase (Glycerophosphoglycerol) | H2O + Glycerophosphoglycerol <=> H+ + Glycerol-3-phosphate + Glycerol | cytosol | 3.1.4.46 | 109790__SBML_DOT!SBML_DOT__peg_._1388 | -
rxn10262_c: isopentadecanoyl-CDPdiacylglycerol:sn-glycerol-3-phosphate 3-phosphatidyltransferase | Glycerol-3-phosphate + CDP-1,2-diisopentadecanoylglycerol <=> CMP + Diisopentadecanoylphosphatidylglycerophosphate | cytosol | 2.7.8.5 | 109790__SBML_DOT!SBML_DOT__peg_._647 | -
rxn10263_c: anteisopentadecanoyl-CDPdiacylglycerol:sn-glycerol-3-phosphate 3-phosphatidyltransferase | Glycerol-3-phosphate + CDP-1,2-dianteisopentadecanoylglycerol <=> CMP + Dianteisopentadecanoylphosphatidylglycerophosphate | cytosol | 2.7.8.5 | 109790__SBML_DOT!SBML_DOT__peg_._647 | -
rxn09111_c: Phosphatidylglycerol synthase (n-C16:0) | Glycerol-3-phosphate + CDP-1,2-dihexadecanoylglycerol <=> CMP + Phosphatidylglycerophosphate dihexadecanoyl | cytosol | 2.7.8.5 | 109790__SBML_DOT!SBML_DOT__peg_._647 | -
rxn09114_c: Phosphatidylglycerol synthase (n-C18:1) | Glycerol-3-phosphate + CDP-1,2-dioctadec-11-enoylglycerol <=> CMP + Phosphatidylglycerophosphate dioctadec-11-enoyl | cytosol | 2.7.8.5 | 109790__SBML_DOT!SBML_DOT__peg_._647 | -
rxn09113_c: Phosphatidylglycerol synthase (n-C18:0) | Glycerol-3-phosphate + CDP-1,2-dioctadecanoylglycerol <=> CMP + Phosphatidylglycerophosphate dioctadecanoyl | cytosol | 2.7.8.5 | 109790__SBML_DOT!SBML_DOT__peg_._647 | -
rxn10260_c: anteisoheptadecanoyl-CDPdiacylglycerol:sn-glycerol-3-phosphate 3-phosphatidyltransferase | Glycerol-3-phosphate + CDP-1,2-dianteisoheptadecanoylglycerol <=> CMP + Dianteisoheptadecanoylphosphatidylglycerophosphate | cytosol | 2.7.8.5 | 109790__SBML_DOT!SBML_DOT__peg_._647 | -
rxn10266_c: anteisoheptadecanoyl-Phosphatidylglycerophosphate phosphohydrolase | H2O + Dianteisoheptadecanoylphosphatidylglycerophosphate => Phosphate + H+ + Dianteisoheptadecanoylphosphatidylglycerol | cytosol | 3.1.3.27 | - | -
rxn10338_c: anteisoheptadecanoyl-cardiolipin synthase | 2 Dianteisoheptadecanoylphosphatidylglycerol => Glycerol + Anteisoheptadecanoylcardiolipin (B. subtilis) | cytosol | - | - | -
rxn09109_c: Phosphatidylglycerol synthase (n-C14:0) | Glycerol-3-phosphate + CDP-1,2-ditetradecanoylglycerol <=> CMP + Phosphatidylglycerophosphate ditetradecanoyl | cytosol | 2.7.8.5 | 109790__SBML_DOT!SBML_DOT__peg_._647 | -
rxn10259_c: isoheptadecanoyl-CDPdiacylglycerol:sn-glycerol-3-phosphate 3-phosphatidyltransferase | Glycerol-3-phosphate + CDP-1,2-diisoheptadecanoylglycerol <=> CMP + Diisoheptadecanoylphosphatidylglycerophosphate | cytosol | 2.7.8.5 | 109790__SBML_DOT!SBML_DOT__peg_._647 | -
rxn10265_c: isoheptadecanoyl-Phosphatidylglycerophosphate phosphohydrolase | H2O + Diisoheptadecanoylphosphatidylglycerophosphate => Phosphate + H+ + Diisoheptadecanoylphosphatidylglycerol | cytosol | 3.1.3.27 | - | -
rxn10337_c: isoheptadecanoyl-cardiolipin synthase | 2 Diisoheptadecanoylphosphatidylglycerol => Glycerol + Isoheptadecanoylcardiolipin (B. subtilis) | cytosol | - | - | -
rxn10261_c: isotetradecanoyl-CDPdiacylglycerol:sn-glycerol-3-phosphate 3-phosphatidyltransferase | Glycerol-3-phosphate + CDP-1,2-diisotetradecanoylglycerol <=> CMP + Diisotetradecanoylphosphatidylglycerophosphate | cytosol | 2.7.8.5 | 109790__SBML_DOT!SBML_DOT__peg_._647 | -
rxn09108_c: Phosphatidylglycerol synthase (n-C12:0) | Glycerol-3-phosphate + CDP-1,2-didodecanoylglycerol <=> CMP + Phosphatidylglycerophosphate didodecanoyl | cytosol | 2.7.8.5 | 109790__SBML_DOT!SBML_DOT__peg_._647 | -
rxn09112_c: Phosphatidylglycerol synthase (n-C16:1) | Glycerol-3-phosphate + CDP-1,2-dihexadec-9-enoylglycerol <=> CMP + Phosphatidylglycerophosphate dihexadec-9-enoyl | cytosol | 2.7.8.5 | 109790__SBML_DOT!SBML_DOT__peg_._647 | -
rxn08822_c: Lysophospholipase L2 (2-acylglycerophosphotidate, n-C18:0) | 2 H+ + Glycerol-3-phosphate + ocdca => H2O + 2-octadecanoyl-sn-glycerol 3-phosphate | cytosol | 3.1.1.5 | - | -
rxn09128_c: Phospholipase A1 (phosphatidate, n-C18:0) (periplasm) | H+ + ocdca + 2-octadecanoyl-sn-glycerol 3-phosphate => H2O + 1,2-dioctadecanoyl-sn-glycerol 3-phosphate | cytosol | 3.1.1.32 | - | -
rxn08311_c: CDP-diacylglycerol synthetase (n-C18:0) | CTP + 1,2-dioctadecanoyl-sn-glycerol 3-phosphate <=> PPi + H+ + CDP-1,2-dioctadecanoylglycerol | cytosol | 2.7.7.41 | 109790__SBML_DOT!SBML_DOT__peg_._794 | -
rxn09210_c: Phosphatidylserine syntase (n-C18:0) | L-Serine + CDP-1,2-dioctadecanoylglycerol => CMP + 2 H+ + phosphatidylserine dioctadecanoyl | cytosol | 2.7.8.8 | - | -
rxn09202_c: Phosphatidylserine decarboxylase (n-C18:0) | 2 H+ + phosphatidylserine dioctadecanoyl => CO2 + phosphatidylethanolamine dioctadecanoyl | cytosol | 4.1.1.65 | - | -
rxn08299_c: diacylglycerol kinase (n-C18:0) | ADP + 1,2-dioctadecanoyl-sn-glycerol 3-phosphate => ATP + 1,2-Diacyl-sn-glycerol dioctadecanoyl | cytosol | 2.7.1.107 | - | -
rxn10282_c: stearoyl-UDP-glucosyltransferase (monoglucosyl) | UDP-glucose + 1,2-Diacyl-sn-glycerol dioctadecanoyl => UDP + Monoglucosyl-1,2 distearoylglycerol | cytosol | - | - | -
rxn10273_c: stearoyl-UDP-glucosyltransferase (diglucosyl) | UDP-glucose + Monoglucosyl-1,2 distearoylglycerol => UDP + Diglucosyl-1,2 distearoylglycerol | cytosol | - | - | -
rxn10291_c: stearoyl-lipoteichoic acid synthesis (n=24), linked, unsubstituted | 24 CDPglycerol + Diglucosyl-1,2 distearoylglycerol <=> 24 CMP + 24 H+ + Stearoyllipoteichoic acid (n=24), linked, unsubstituted | cytosol | 2.7.8.12 | 109790__SBML_DOT!SBML_DOT__peg_._1463 | -
rxn10300_c: stearoyl-lipoteichoic acid synthesis (n=24), linked, glucose substituted | 24 UDP-glucose + Stearoyllipoteichoic acid (n=24), linked, unsubstituted <=> 24 UDP + Stearoyllipoteichoic acid (n=24), linked, glucose substituted | cytosol | 2.4.1.52 | 109790__SBML_DOT!SBML_DOT__peg_._1460 | -
rxn10318_c: stearoyl-lipoteichoic acid synthesis (n=24), unlinked, D-alanine substituted | 24 ATP + 24 D-Alanine + Stearoyllipoteichoic acid (n=24), linked, unsubstituted => 24 PPi + 24 AMP + 48 H+ + Stearoyllipoteichoic acid (n=24), linked, D-alanine substituted | cytosol | - | 109790__SBML_DOT!SBML_DOT__peg_._211 | -
rxn10309_c: stearoyl-lipoteichoic acid synthesis (n=24), linked, N-acetylglucosamine substituted | 24 UDP-N-acetylglucosamine + Stearoyllipoteichoic acid (n=24), linked, unsubstituted => 24 UDP + Stearoyllipoteichoic acid (n=24), linked, N-acetyl-D-glucosamine | cytosol | 2.7.8.- | - | -
rxn10206_c: anteisoheptadecanoyl-glycerol-3-phosphate O-acyltransferase | Glycerol-3-phosphate + fa12coa => CoA + 1-anteisoheptadecanoyl-sn-glycerol 3-phosphate | cytosol | 2.3.1.15 | - | -
rxn10215_c: anteisoheptadecanoyl-1-acylglycerol-3-phosphate O-acyltransferase | fa12coa + 1-anteisoheptadecanoyl-sn-glycerol 3-phosphate => CoA + H+ + 1,2-dianteisoheptadecanoyl-sn-glycerol 3-phosphate | cytosol | 2.3.1.51 | - | -
rxn10221_c: anteisoheptadecanoyl-phosphatidate cytidylyltransferase | CTP + 1,2-dianteisoheptadecanoyl-sn-glycerol 3-phosphate <=> PPi + H+ + CDP-1,2-dianteisoheptadecanoylglycerol | cytosol | 2.7.7.41 | 109790__SBML_DOT!SBML_DOT__peg_._794 | -
rxn10227_c: anteisoheptadecanoyl-CDPdiacylglycerol-serine O-phosphatidyltransferase | L-Serine + CDP-1,2-dianteisoheptadecanoylglycerol => CMP + 2 H+ + Dianteisoheptadecanoylphosphatidylserine | cytosol | 2.7.8.8 | - | -
rxn10233_c: anteisoheptadecanoyl-phosphatidylserine decarboxylase | 2 H+ + Dianteisoheptadecanoylphosphatidylserine => CO2 + Dianteisoheptadecanoylphosphatidylethanolamine | cytosol | 4.1.1.65 | - | -
rxn10254_c: anteisoheptadecanoyl-Diacylglycerol kinase | ADP + 1,2-dianteisoheptadecanoyl-sn-glycerol 3-phosphate => ATP + 1,2-Dianteisoheptadecanoyl-sn-glycerol | cytosol | 2.7.1.107 | - | -
rxn10284_c: anteisoheptadecanoyl-UDP-glucosyltransferase (monoglucosyl) | UDP-glucose + 1,2-Dianteisoheptadecanoyl-sn-glycerol => UDP + Monoglucosyl-1,2 dianteisoheptadecanoylglycerol | cytosol | - | - | -
rxn10275_c: anteisoheptadecanoyl-UDP-glucosyltransferase (diglucosyl) | UDP-glucose + Monoglucosyl-1,2 dianteisoheptadecanoylglycerol => UDP + Diglucosyl-1,2 dianteisoheptadecanoylglycerol | cytosol | - | - | -
rxn10293_c: anteisoheptadecanoyl-lipoteichoic acid synthesis (n=24), linked, unsubstituted | 24 CDPglycerol + Diglucosyl-1,2 dianteisoheptadecanoylglycerol <=> 24 CMP + 24 H+ + Anteisoheptadecanoyllipoteichoic acid (n=24), linked, unsubstituted | cytosol | 2.7.8.12 | 109790__SBML_DOT!SBML_DOT__peg_._1463 | -
rxn10302_c: anteisoheptadecanoyl-lipoteichoic acid synthesis (n=24), linked, glucose substituted | 24 UDP-glucose + Anteisoheptadecanoyllipoteichoic acid (n=24), linked, unsubstituted <=> 24 UDP + Anteisoheptadecanoyllipoteichoic acid (n=24), linked, glucose substituted | cytosol | 2.4.1.52 | 109790__SBML_DOT!SBML_DOT__peg_._1460 | -
rxn10320_c: anteisoheptadecanoyl-lipoteichoic acid synthesis (n=24), unlinked, D-alanine substituted | 24 ATP + 24 D-Alanine + Anteisoheptadecanoyllipoteichoic acid (n=24), linked, unsubstituted => 24 PPi + 24 AMP + 48 H+ + Anteisoheptadecanoyllipoteichoic acid (n=24), linked, D-alanine substituted | cytosol | - | 109790__SBML_DOT!SBML_DOT__peg_._211 | -
rxn10311_c: anteisoheptadecanoyl-lipoteichoic acid synthesis (n=24), linked, N-acetylglucosamine substituted | 24 UDP-N-acetylglucosamine + Anteisoheptadecanoyllipoteichoic acid (n=24), linked, unsubstituted => 24 UDP + Anteisoheptadecanoyllipoteichoic acid (n=24), linked, N-acetyl-D-glucosamine | cytosol | 2.7.8.- | - | -
rxn10205_c: isoheptadecanoyl-glycerol-3-phosphate O-acyltransferase | Glycerol-3-phosphate + fa11coa => CoA + 1-isoheptadecanoyl-sn-glycerol 3-phosphate | cytosol | 2.3.1.15 | - | -
rxn10214_c: isoheptadecanoyl-1-acylglycerol-3-phosphate O-acyltransferase | fa11coa + 1-isoheptadecanoyl-sn-glycerol 3-phosphate => CoA + H+ + 1,2-diisoheptadecanoyl-sn-glycerol 3-phosphate | cytosol | 2.3.1.51 | - | -
rxn10220_c: isoheptadecanoyl-phosphatidate cytidylyltransferase | CTP + 1,2-diisoheptadecanoyl-sn-glycerol 3-phosphate <=> PPi + H+ + CDP-1,2-diisoheptadecanoylglycerol | cytosol | 2.7.7.41 | 109790__SBML_DOT!SBML_DOT__peg_._794 | -
rxn10226_c: isoheptadecanoyl-CDPdiacylglycerol-serine O-phosphatidyltransferase | L-Serine + CDP-1,2-diisoheptadecanoylglycerol => CMP + 2 H+ + Diisoheptadecanoylphosphatidylserine | cytosol | 2.7.8.8 | - | -
rxn10232_c: isoheptadecanoyl-phosphatidylserine decarboxylase | 2 H+ + Diisoheptadecanoylphosphatidylserine => CO2 + Diisoheptadecanoylphosphatidylethanolamine | cytosol | 4.1.1.65 | - | -
rxn10253_c: isoheptadecanoyl-Diacylglycerol kinase | ADP + 1,2-diisoheptadecanoyl-sn-glycerol 3-phosphate => ATP + 1,2-Diisoheptadecanoyl-sn-glycerol | cytosol | 2.7.1.107 | - | -
rxn10283_c: isoheptadecanoyl-UDP-glucosyltransferase (monoglucosyl) | UDP-glucose + 1,2-Diisoheptadecanoyl-sn-glycerol => UDP + Monoglucosyl-1,2 diisoheptadecanoylglycerol | cytosol | - | - | -
rxn10274_c: isoheptadecanoyl-UDP-glucosyltransferase (diglucosyl) | UDP-glucose + Monoglucosyl-1,2 diisoheptadecanoylglycerol => UDP + Diglucosyl-1,2 diisoheptadecanoylglycerol | cytosol | - | - | -
rxn10292_c: isoheptadecanoyl-lipoteichoic acid synthesis (n=24), linked, unsubstituted | 24 CDPglycerol + Diglucosyl-1,2 diisoheptadecanoylglycerol <=> 24 CMP + 24 H+ + Isoheptadecanoyllipoteichoic acid (n=24), linked, unsubstituted | cytosol | 2.7.8.12 | 109790__SBML_DOT!SBML_DOT__peg_._1463 | -
rxn10301_c: isoheptadecanoyl-lipoteichoic acid synthesis (n=24), linked, glucose substituted | 24 UDP-glucose + Isoheptadecanoyllipoteichoic acid (n=24), linked, unsubstituted <=> 24 UDP + Isoheptadecanoyllipoteichoic acid (n=24), linked, glucose substituted | cytosol | 2.4.1.52 | 109790__SBML_DOT!SBML_DOT__peg_._1460 | -
rxn10319_c: isoheptadecanoyl-lipoteichoic acid synthesis (n=24), unlinked, D-alanine substituted | 24 ATP + 24 D-Alanine + Isoheptadecanoyllipoteichoic acid (n=24), linked, unsubstituted => 24 PPi + 24 AMP + 48 H+ + Isoheptadecanoyllipoteichoic acid (n=24), linked, D-alanine substituted | cytosol | - | 109790__SBML_DOT!SBML_DOT__peg_._211 | -
rxn10310_c: isoheptadecanoyl-lipoteichoic acid synthesis (n=24), linked, N-acetylglucosamine substituted | 24 UDP-N-acetylglucosamine + Isoheptadecanoyllipoteichoic acid (n=24), linked, unsubstituted => 24 UDP + Isoheptadecanoyllipoteichoic acid (n=24), linked, N-acetyl-D-glucosamine | cytosol | 2.7.8.- | - | -
rxn08971_c: NADH dehydrogenase (menaquinone-8 & 0 protons) | NADH + H+ + Menaquinone 8 => NAD + Menaquinol 8 | cytosol | 1.6.5.3 | 109790__SBML_DOT!SBML_DOT__peg_._1368 or 109790__SBML_DOT!SBML_DOT__peg_._531 | -
rxn08976_c: quinone reductase | NADH + H+ + 2-Demethylmenaquinone 8 => NAD + 2-Demethylmenaquinol 8 | cytosol | 1.6.5.2, 1.6.5.3 | 109790__SBML_DOT!SBML_DOT__peg_._1368 or 109790__SBML_DOT!SBML_DOT__peg_._531 | -
rxn03185_c: rxn03185 | CMP-N-acetylneuraminate + GD1a <=> CMP + H+ + GT1b | cytosol | 2.4.99.8 | 109790__SBML_DOT!SBML_DOT__peg_._740 | -
rxn02703_c: ATP:sedoheptulose 1-phosphotransferase | ATP + Volemulose <=> ADP + Sedoheptulose 1-phosphate | cytosol | 2.7.1.3 | 109790__SBML_DOT!SBML_DOT__peg_._1503 | -
rxn08521_c: reduced-riboflavin:NAD+ oxidoreductase | NADH + 2 H+ + Riboflavin <=> NAD + Reduced riboflavin | cytosol | 1.5.1.30, 1.5.1.41 | 109790__SBML_DOT!SBML_DOT__peg_._737 | -
rxn10060_c: NAD kinase (dTTP) | NAD + TTP <=> NADP + H+ + dTDP | cytosol | 2.7.1.23 | 109790__SBML_DOT!SBML_DOT__peg_._632 | -
rxn12638_c: methionyl aminopeptidase | H2O + gly-pro-L => Glycine + L-Proline | cytosol | - | 109790__SBML_DOT!SBML_DOT__peg_._602 or 109790__SBML_DOT!SBML_DOT__peg_._733 | -
rxn10222_c: isotetradecanoyl-phosphatidate cytidylyltransferase | CTP + 1,2-diisotetradecanoyl-sn-glycerol 3-phosphate <=> PPi + H+ + CDP-1,2-diisotetradecanoylglycerol | cytosol | 2.7.7.41 | 109790__SBML_DOT!SBML_DOT__peg_._794 | -
rxn08792_c: lactate oxidation | L-Lactate + Ubiquinone-8 => Pyruvate + Ubiquinol-8 | cytosol | 1.1.2.3 | 109790__SBML_DOT!SBML_DOT__peg_._857 | -
rxn03848_c: Biuret amidohydrolase | H2O + H+ + Biuret <=> CO2 + NH3 + Urea | cytosol | 3.5.1.84 | 109790__SBML_DOT!SBML_DOT__peg_._1177 or 109790__SBML_DOT!SBML_DOT__peg_._1354 | -
rxn03406_c: Undecaprenyl-diphospho-N-acetylmuramoyl-(N-acetylglucosamine)- | ATP + NH3 + Undecaprenyl-diphospho-N-acetylmuramoyl-(N-acetylglucosamine)-L-alanyl-D-glutamyl-L-lysyl-D-alanyl-D-alanine => ADP + Phosphate + H+ + Undecaprenyl-diphospho-N-acetylmuramoyl-(N-acetylglucosamine)-L-alanyl-D-glutaminyl-L-lysyl-D-alanyl-D-alanine | cytosol | 6.3.1.2 | 109790__SBML_DOT!SBML_DOT__peg_._1276 | -
rxn09562_c: guanylate kinase (GMP:dATP) | H+ + dATP + GMP <=> GDP + dADP | cytosol | - | 109790__SBML_DOT!SBML_DOT__peg_._744 | -
rxn03282_c: rxn03282 | NAD + 5beta-Cholestane-3alpha,7alpha,26-triol <=> NADH + H+ + 3alpha,7alpha-Dihydroxy-5beta-cholestan-26-al | cytosol | 1.1.1.1 | 109790__SBML_DOT!SBML_DOT__peg_._1097 or 109790__SBML_DOT!SBML_DOT__peg_._1309 or 109790__SBML_DOT!SBML_DOT__peg_._1310 | -
rxn01259_c: Isomaltose 6-alpha-D-glucanohydrolase | H2O + Brachiose => 2 D-Glucose | cytosol | 3.2.1.10 | 109790__SBML_DOT!SBML_DOT__peg_._232 | -
rxn08934_c: Maltodextrin glucosidase (maltopentaose) | H2O + Maltopentaose <=> D-Glucose + Maltotetraose | cytosol | - | 109790__SBML_DOT!SBML_DOT__peg_._232 | -
rxn08935_c: Maltodextrin glucosidase (maltohexaose) | H2O + Maltohexaose <=> D-Glucose + Maltopentaose | cytosol | - | 109790__SBML_DOT!SBML_DOT__peg_._232 | -
rxn08933_c: Maltodextrin glucosidase (maltotetraose) | H2O + Maltotetraose <=> D-Glucose + Amylotriose | cytosol | - | 109790__SBML_DOT!SBML_DOT__peg_._232 | -
rxn00223_c: D-glucose aldose-ketose-isomerase | D-Glucose <=> D-Fructose | cytosol | 5.3.1.5 | 109790__SBML_DOT!SBML_DOT__peg_._1253 | -
rxn00547_c: ATP:D-fructose 6-phosphotransferase | ATP + D-Fructose <=> ADP + H+ + D-fructose-6-phosphate | cytosol | 2.7.1.1, 2.7.1.4 | 109790__SBML_DOT!SBML_DOT__peg_._1572 | -
rxn00557_c: ITP:D-fructose-6-phosphate 1-phosphotransferase | ITP + D-fructose-6-phosphate <=> H+ + IDP + D-fructose-1,6-bisphosphate | cytosol | 2.7.1.11 | 109790__SBML_DOT!SBML_DOT__peg_._189 or 109790__SBML_DOT!SBML_DOT__peg_._190 | -
rxn00556_c: UTP:D-fructose-6-phosphate 1-phosphotransferase | UTP + D-fructose-6-phosphate <=> UDP + H+ + D-fructose-1,6-bisphosphate | cytosol | 2.7.1.11 | 109790__SBML_DOT!SBML_DOT__peg_._189 or 109790__SBML_DOT!SBML_DOT__peg_._190 | -
rxn04043_c: ADP:D-fructose-6-phosphate 1-phosphotransferase | ADP + D-fructose-6-phosphate <=> AMP + 2 H+ + D-fructose-1,6-bisphosphate | cytosol | 2.7.1.146 | 109790__SBML_DOT!SBML_DOT__peg_._1086 or 109790__SBML_DOT!SBML_DOT__peg_._582 | -
rxn00554_c: CTP:D-fructose-6-phosphate 1-phosphotransferase | CTP + D-fructose-6-phosphate <=> H+ + CDP + D-fructose-1,6-bisphosphate | cytosol | 2.7.1.11 | 109790__SBML_DOT!SBML_DOT__peg_._189 or 109790__SBML_DOT!SBML_DOT__peg_._190 | -
rxn00559_c: D-mannose-6-phosphate aldose-ketose-isomerase | D-mannose-6-phosphate <=> D-fructose-6-phosphate | cytosol | 5.3.1.8 | 109790__SBML_DOT!SBML_DOT__peg_._1265 | -